One subsystem of AGORA 1.03 Lactobacillus amylovorus GRL 1112, a genome-scale metabolic model of Lactobacillus amylovorus GRL 1112: 17 reactions and 19 genes.

1. Deoxyribokinase, EC 2.7.1.15
   ATP + 2-deoxy-D-ribose -> 2-deoxy-D-ribose 5-phosphate(2-) + ADP + proton  (cytosol)
   Genes: g.3001.peg.1184

2. 2-Deoxy-D-ribose-5-phosphate acetaldehyde-lyase
   2-deoxy-D-ribose 5-phosphate(2-) <-> acetaldehyde + Glyceraldehyde 3-phosphate  (cytosol)
   Genes: g.3001.peg.665

3. Transaldolase, EC 2.2.1.2
   Glyceraldehyde 3-phosphate + Sedoheptulose 7-phosphate <-> D-Erythrose 4-phosphate + D-Fructose 6-phosphate  (cytosol)
   Genes: 695560.3.peg.1713

4. Sedoheptulose 1,7-bisphosphate D-glyceraldehyde-3-phosphate-lyase, EC 4.1.2, 4.1.2.13
   Sedoheptulose 1,7-bisphosphate <-> Dihydroxyacetone phosphate + D-Erythrose 4-phosphate  (cytosol)
   Genes: g.3001.peg.251

5. beta-D-Glucose-6-phosphateNADP+ 1-oxoreductase, EC 1.1.1.363, 1.1.1.49
   beta-D-glucose 6-phosphate + Nicotinamide adenine dinucleotide phosphate <-> 6-phospho-D-glucono-1,5-lactone + proton + Nicotinamide adenine dinucleotide phosphate - reduced  (cytosol)
   Genes: 695560.3.peg.428

6. Glucose 6-Phosphate Dehydrogenase, EC 1.1.1.363, 1.1.1.49
   D-Glucose 6-phosphate + Nicotinamide adenine dinucleotide phosphate <-> 6-phospho-D-glucono-1,5-lactone + proton + Nicotinamide adenine dinucleotide phosphate - reduced  (cytosol)
   Genes: 695560.3.peg.428

7. 6-Phosphogluconolactonase, EC 3.1.1.31
   6-phospho-D-glucono-1,5-lactone + Water -> 6-Phospho-D-gluconate + proton  (cytosol)
   Genes: 695560.3.peg.672

8. Phosphogluconate Dehydrogenase, EC 1.1.1.351, 1.1.1.44
   6-Phospho-D-gluconate + Nicotinamide adenine dinucleotide phosphate -> carbon dioxide + Nicotinamide adenine dinucleotide phosphate - reduced + D-ribulose 5-phosphate(2-)  (cytosol)
   Genes: 695560.3.peg.2112

9. Ribulose 5-Phosphate 3-Epimerase, EC 5.1.3.1
   D-ribulose 5-phosphate(2-) <-> D-xylulose 5-phosphate(2-)  (cytosol)
   Genes: g.3001.peg.639 or g.3001.peg.19

10. D-Xylulose 5-phosphate D-glyceraldehyde-3-phosphate-lyase
   hydrogenphosphate + D-xylulose 5-phosphate(2-) -> Acetyl phosphate + Glyceraldehyde 3-phosphate + Water  (cytosol)
   Genes: g.3001.peg.1440

11. Ribose-5-Phosphate Isomerase, EC 5.3.1.6
   alpha-D-Ribose 5-phosphate <-> D-ribulose 5-phosphate(2-)  (cytosol)
   Genes: 695560.3.peg.614

12. phosphogluconate dehydrogenase, NAD-dependent
   6-Phospho-D-gluconate + Nicotinamide adenine dinucleotide -> carbon dioxide + Nicotinamide adenine dinucleotide - reduced + D-ribulose 5-phosphate(2-)  (cytosol)
   Genes: g.3001.peg.1298

13. gluconokinase, EC 2.7.1.12
   ATP + D-gluconate -> 6-Phospho-D-gluconate + ADP + proton  (cytosol)
   Genes: g.3001.peg.1166 or g.3001.peg.1166

14. ATPSedoheptulose 7-phosphate 1-phosphotransferase, EC 2.7.1, 2.7.1.11
   ATP + Sedoheptulose 7-phosphate -> ADP + proton + Sedoheptulose 1,7-bisphosphate  (cytosol)
   Genes: g.3001.peg.2079 or (g.3001.peg.1232 or g.3001.peg.1084)

15. Phosphopentomutase, EC 5.4.2, 5.4.2.2, 5.4.2.7
   alpha-D-Ribose 1-phosphate <-> alpha-D-Ribose 5-phosphate  (cytosol)
   Genes: g.3001.peg.1784

16. Phosphoribosylpyrophosphate Synthetase, EC 2.7.6.1
   ATP + alpha-D-Ribose 5-phosphate <-> AMP + proton + 5-Phospho-alpha-D-ribose 1-diphosphate  (cytosol)
   Genes: g.3001.peg.1488 or g.3001.peg.659

17. Ribokinase, EC 2.7.1.15
   ATP + D-ribose -> ADP + proton + alpha-D-Ribose 5-phosphate  (cytosol)
   Genes: g.3001.peg.1184

Genes: g.3001.peg.1184, g.3001.peg.665, g.3001.peg.251, 695560.3.peg.428, 695560.3.peg.2112, g.3001.peg.1298, g.3001.peg.1166, g.3001.peg.2079, g.3001.peg.1232, g.3001.peg.1084, 695560.3.peg.672, g.3001.peg.1784, g.3001.peg.1488, g.3001.peg.659, g.3001.peg.639, g.3001.peg.19, 695560.3.peg.614, 695560.3.peg.1713, g.3001.peg.1440

Subsystem: Pentose phosphate pathway